One subsystem of 563192.3 (emmamglass/ProbioticsAndWomensHealth), a genome-scale metabolic model of Bilophila wadsworthia 3_1_6: 20 reactions and 42 genes.
The model file names no subsystems; reactions are grouped by the subsystem or pathway that their identifiers have in BiGG, VMH, KEGG or MetaCyc, so a group may be only a fragment of its pathway.
The model names genes by KEGG entries, such as deo:CAY53_09705. These are probably homologs, not this organism's own genes.

- L-Alanine + H2O + NAD ⇌ NADH + NH3 + Pyruvate + H+ in the cytosol. L-Alanine:NAD+ oxidoreductase (deaminating) (EC 1.4.1.1), encoded by deo:CAY53_09705 or spoa:EQM13_07775.
- L-Alanine + Glyoxalate ⇌ Pyruvate + Glycine in the cytosol. Alanine--Glyoxylate Aminotransferase (EC 2.6.1.44), encoded by acp:A2cp1_3194.
- 2-Oxoglutarate + L-Alanine ⇌ Pyruvate + L-Glutamate in the cytosol. ALT (EC 2.6.1.2), encoded by lhk:LHK_02491.
- 2-Oxoglutarate + L-Aspartate ⇌ Oxaloacetate + L-Glutamate in the cytosol. 2-oxoglutarate-glutamate aminotransferase (EC 2.6.1.1), encoded by syc:syc1565_c or ccur:IAR63_11165 or dvu:DVU3223 or cyn:Cyan7425_4061 or sti:Sthe_0843 or dvu:DVU0841.
- NADP + 2 L-Glutamate ⇌ NADPH + 2-Oxoglutarate + L-Glutamine + H+ in the cytosol. GOGAT (EC 1.4.1.13), encoded by mgm:Mmc1_2205 or cex:CSE_04160 or dvl:Dvul_0766 or dfi:AXF13_04230 or dms:E8L03_11935 or rev:HUE57_11660 or ddh:Desde_2602.
- H2O + NADP + L-Glutamate ⇌ NADPH + NH3 + 2-Oxoglutarate + H+ in the cytosol. Glutamate Dehydrogenase 2 (EC 1.4.1.3, 1.4.1.4), encoded by mgm:Mmc1_2205 or cex:CSE_04160 or dvl:Dvul_0766 or jaj:EKL02_06365 or dfi:AXF13_04230 or sacz:AOT14_29160 or dms:E8L03_11935 or rev:HUE57_11660 or ddh:Desde_2602.
- 2-Oxoglutaramate + H2O ⇌ NH3 + 2-Oxoglutarate in the cytosol. 2-Oxoglutaramate amidohydrolase (EC 3.5.1.-, 3.5.1.111, 3.5.1.3), encoded by hgn:E6W36_08880.
- GABA + 2-Oxoglutarate ⇌ L-Glutamate + 4-Oxobutanoate in the cytosol. Gaba Transaminase (EC 2.6.1.19), encoded by psk:U771_06810.
- L-Glutamine + D-fructose-6-phosphate ⇌ L-Glutamate + D-Glucosamine phosphate in the cytosol. Glucosamine--Fructose-6-Phosphate Aminotransferase (Isomerizing) (EC 2.6.1.16), encoded by dvu:DVU3156 or app:CAP2UW1_0072.
- ATP + NH3 + L-Glutamate → ADP + Phosphate + L-Glutamine + H+ in the cytosol. Glutamate-Ammonia Ligase (EC 6.3.1.2), encoded by dvu:DVU1258 or def:CNY67_07200.
- H2O + L-Glutamine → NH3 + L-Glutamate in the cytosol. GLUN (EC 3.5.1.2, 3.5.1.38, 6.3.5.4), encoded by dvu:DVU0162 or mim:AKG07_17020 or haxi:HAALTHF_04080n or dvm:DvMF_2370.
- 2 H2O + NADP + 1-Pyrroline-5-carboxylate ⇌ NADPH + L-Glutamate + H+ in the cytosol. (S)-1-Pyrroline-5-Carboxylate:Nadp+ Oxidoreductase (EC 1.5.1.12), encoded by dvu:DVU3319.
- 2 H2O + NAD + 1-Pyrroline-5-carboxylate ⇌ NADH + L-Glutamate + H+ in the cytosol. 1-Pyrroline-5-Carboxylate Dehydrogenase (EC 1.5.1.12), encoded by dvu:DVU3319.
- 2-Oxosuccinamate + H2O ⇌ NH3 + Oxaloacetate in the cytosol. 2-Oxosuccinamate amidohydrolase (EC 3.5.1.-, 3.5.1.3), encoded by hgn:E6W36_08880.
- L-Asparagine + H2O → NH3 + L-Aspartate in the cytosol. ASNN (EC 3.5.1.1, 3.5.1.38), encoded by bbay:A4V04_07610 or oan:Oant_0630.
- L-Aspartate ⇌ D-Aspartate in the cytosol. Aspartate Racemase (EC 5.1.1.13), encoded by rbar:AWN76_008655 or cle:Clole_3954 or rmr:Rmar_2418.
- L-Aspartate ⇌ NH3 + Fumarate in the cytosol. L-Aspartate ammonia-lyase (EC 3.5.1.38, 4.3.1.1), encoded by lri:NCTC12151_01347 or dpg:DESPIGER_0639.
- L-Argininosuccinate ⇌ L-Arginine + Fumarate in the cytosol. 2-(Nomega-L-arginino)succinate arginine-lyase (fumarate-forming) (EC 4.3.2.1), encoded by bve:AK36_3727 or dvm:DvMF_0048 or hmr:Hipma_0862.
- Citrulline + ATP + L-Aspartate → PPi + AMP + 2 H+ + L-Argininosuccinate in the cytosol. ARGSS (EC 6.3.4.5), encoded by dvu:DVU1095.
- H2O + O2 + L-Aspartate → NH3 + H2O2 + Oxaloacetate in the cytosol. L-ASPARTATE-OXIDASE-RXN (EC 1.4.3.16, 1.4.3.2), encoded by lip:LI0362.

Genes: rbar:AWN76_008655, cle:Clole_3954, rmr:Rmar_2418, lri:NCTC12151_01347, dpg:DESPIGER_0639, syc:syc1565_c, ccur:IAR63_11165, dvu:DVU3223, cyn:Cyan7425_4061, sti:Sthe_0843, dvu:DVU0841, deo:CAY53_09705, spoa:EQM13_07775, mgm:Mmc1_2205, cex:CSE_04160, dvl:Dvul_0766, dfi:AXF13_04230, dms:E8L03_11935, rev:HUE57_11660, ddh:Desde_2602, jaj:EKL02_06365, sacz:AOT14_29160, dvu:DVU0162, mim:AKG07_17020, haxi:HAALTHF_04080n, dvm:DvMF_2370, bve:AK36_3727, dvm:DvMF_0048, hmr:Hipma_0862, dvu:DVU1095, acp:A2cp1_3194, lip:LI0362, dvu:DVU3156, app:CAP2UW1_0072, dvu:DVU1258, def:CNY67_07200, bbay:A4V04_07610, oan:Oant_0630, hgn:E6W36_08880, psk:U771_06810, lhk:LHK_02491, dvu:DVU3319

Subsystem: Alanine, aspartate and glutamate metabolism